Lactobacillus taiwanensis strain 114f (Tjmoutinho/Lactobacillus): Galactose metabolism
Organism: Lactobacillus taiwanensis
15 reactions and 15 genes.
The model file names no subsystems; reactions are grouped by the subsystem or pathway that their identifiers have in BiGG, VMH, KEGG or MetaCyc, so a group may be only a fragment of its pathway.

1. UTP:D-Tagatose 6-phosphate 1-phosphotransferase, EC 2.7.1.11
   UTP + D-Tagatose 6-phosphate ⇌ UDP + H+ + D-Tagatose 1,6-biphosphate  (cytosol)
   Genes: 508451_._12_._peg_._881 or 508451_._12_._peg_._882

2. CTP:D-Tagatose 6-phosphate 1-phosphotransferase, EC 2.7.1.11
   CTP + D-Tagatose 6-phosphate ⇌ H+ + CDP + D-Tagatose 1,6-biphosphate  (cytosol)
   Genes: 508451_._12_._peg_._881 or 508451_._12_._peg_._882

3. ATP:D-tagatose-6-phosphate 1-phosphotransferase, EC 2.7.1.11, 2.7.1.144, 2.7.1.56
   ATP + D-Tagatose 6-phosphate ⇌ ADP + H+ + D-Tagatose 1,6-biphosphate  (cytosol)
   Genes: 508451_._12_._peg_._1791 or 508451_._12_._peg_._1692 or (508451_._12_._peg_._881 or 508451_._12_._peg_._882) or 508451_._12_._peg_._1058

4. ITP:D-Tagatose 6-phosphate 1-phosphotransferase, EC 2.7.1.11
   ITP + D-Tagatose 6-phosphate ⇌ H+ + IDP + D-Tagatose 1,6-biphosphate  (cytosol)
   Genes: 508451_._12_._peg_._881 or 508451_._12_._peg_._882

5. D-tagatose 1,6-bisphosphate D-glyceraldehyde-3-phosphate-lyase (glycerone-phosphate-forming), EC 4.1.2.40
   D-Tagatose 1,6-biphosphate ⇌ Glycerone-phosphate + Glyceraldehyde3-phosphate  (cytosol)
   Genes: 508451_._12_._peg_._670

6. UDPglucose 4-epimerase, EC 5.1.3.2
   UDP-glucose ⇌ UDP-galactose  (cytosol)
   Genes: 508451_._12_._peg_._1052 or 508451_._12_._peg_._91

7. UDP-D-galactopyranose furanomutase, EC 5.4.99.9
   UDP-galactose ⇌ UDP-D-galacto-1,4-furanose  (cytosol)
   Genes: 508451_._12_._peg_._443

8. UTP:alpha-D-galactose-1-phosphate uridylyltransferase, EC 2.7.7.10
   UTP + D-Galactose 1-phosphate ⇌ PPi + UDP-galactose  (cytosol)
   Genes: 508451_._12_._peg_._1059 or 508451_._12_._peg_._1831 or 508451_._12_._peg_._1832

9. a-galactosidase (stachyose), EC 3.2.1.22
   H2O + Stachyose → Galactose + Melitose  (cytosol)
   Genes: 508451_._12_._peg_._1634

10. melibiose galactohydrolase, EC 3.2.1.22
   H2O + Melibiose ⇌ D-Glucose + Galactose  (cytosol)
   Genes: 508451_._12_._peg_._1634

11. ATP:D-galactose 1-phosphotransferase, EC 2.7.1.6
   ATP + Galactose ⇌ ADP + H+ + D-Galactose 1-phosphate  (cytosol)
   Genes: 508451_._12_._peg_._1058

12. Raffinose galactohydrolase, EC 3.2.1.22
   H2O + Melitose → Sucrose + Galactose  (cytosol)
   Genes: 508451_._12_._peg_._1634

13. sucrose glucohydrolase, EC 3.2.1.10, 3.2.1.20, 3.2.1.48
   H2O + Sucrose → D-Glucose + D-Fructose  (cytosol)
   Genes: 508451_._12_._peg_._591

14. Lactose 6-phosphate 6-phosphogalactohydrolase, EC 3.2.1.85
   H2O + Lactose-6-phosphate → beta-D-Glucose + 6-Phospho-D-galactose  (cytosol)
   Genes: 508451_._12_._peg_._1471

15. rxn03838, EC 3.2.1.22
   H2O + Manninotriose → Galactose + Melibiose  (cytosol)
   Genes: 508451_._12_._peg_._1634

Genes: 508451_._12_._peg_._881, 508451_._12_._peg_._882, 508451_._12_._peg_._1791, 508451_._12_._peg_._1692, 508451_._12_._peg_._1058, 508451_._12_._peg_._1052, 508451_._12_._peg_._91, 508451_._12_._peg_._670, 508451_._12_._peg_._591, 508451_._12_._peg_._443, 508451_._12_._peg_._1634, 508451_._12_._peg_._1059, 508451_._12_._peg_._1831, 508451_._12_._peg_._1832, 508451_._12_._peg_._1471